One subsystem of Lactobacillus fermentum 28-3-CHN (Tjmoutinho/Lactobacillus), a genome-scale metabolic model of Limosilactobacillus fermentum: 6 reactions and 4 genes.
The model file names no subsystems; reactions are grouped by the subsystem or pathway that their identifiers have in BiGG, VMH, KEGG or MetaCyc, so a group may be only a fragment of its pathway.

- 3-Isopropylmalate <=> H2O + 2-Isopropylmaleate in the cytosol. 3-Isopropylmalate hydro-lyase (EC 4.2.1.33), encoded by 575599_._3_._peg_._154 or 575599_._3_._peg_._153 or (575599_._3_._peg_._153 and 575599_._3_._peg_._154).
- 2-Isopropylmalate <=> H2O + 2-Isopropylmaleate in the cytosol. 2-Isopropylmalate hydro-lyase (EC 4.2.1.33), encoded by 575599_._3_._peg_._154 or 575599_._3_._peg_._153 or (575599_._3_._peg_._153 and 575599_._3_._peg_._154).
- NAD + 3-Isopropylmalate <=> NADH + H+ + 2-isopropyl-3-oxosuccinate in the cytosol. 3-Isopropylmalate:NAD+ oxidoreductase (EC 1.1.1.85), encoded by 575599_._3_._peg_._152 or 575599_._3_._peg_._152.
- H+ + 2-isopropyl-3-oxosuccinate => CO2 + 4MOP in the cytosol. 2-Oxo-4-methyl-3-carboxypentanoate decarboxylation, encoded by 575599_._3_._peg_._152.
- 2,3-Dihydroxy-3-methylvalerate => H2O + 3MOP in the cytosol. (R)-2,3-Dihydroxy-3-methylpentanoate hydro-lyase (EC 4.2.1.9), encoded by 575599_._3_._peg_._148.
- NADH + CO2 + 2-Oxobutyrate <=> NAD + D-erythro-3-Methylmalate in the cytosol. (2R,3S)-3-methylmalate:NAD+ oxidoreductase (EC 1.1.1.85), encoded by 575599_._3_._peg_._152.

Subsystem: Valine, leucine and isoleucine biosynthesis